1386968.3 (emmamglass/Bacterial_Pathogens_GENRE_Database): Steroid biosynthesis
Organism: Francisella tularensis subsp. novicida PA10-7858
4 reactions and 1 gene.
The model file names no subsystems; reactions are grouped by the subsystem or pathway that their identifiers have in BiGG, VMH, KEGG or MetaCyc, so a group may be only a fragment of its pathway.
Identifiers like hch:HCH_01597 are KEGG genes, often of other species, which seem to stand in for this genome's matching genes.

1. 5alpha-cholest-7-en-3beta-ol, NAD(P)H:oxygen 5-oxidoreductase, EC 1.14.21.6
   Episterol + NADP ⇌ 5-Dehydroepisterol + NADPH + H+  (cytosol)
   Genes: hch:HCH_01597

2. R07491, EC 1.14.21.6, 1.3.3.-
   Episterol ⇌ 2 H+ + 5-Dehydroepisterol  (cytosol)
   Genes: hch:HCH_01597

3. rxn07317, EC 1.14.21.6
   delta7-Avenasterol ⇌ 5-Dehydroavenasterol + 2 H+  (cytosol)
   Genes: hch:HCH_01597

4. Delta7-Sterol-C5(6)-Desaturase, EC 1.14.21.6
   Lathosterol + NADPH + O2 + H+ → Provitamin D3 + 2 H2O + NADP  (cytosol)
   Genes: hch:HCH_01597